Pelagibacter_ubique_HTCC1062_SEED_model (yw595/SEED): Coenzyme A Biosynthesis
Organism: Candidatus Pelagibacter ubique HTCC1062
9 reactions and 7 genes.

reaction | equation | compartment | EC | gene rule | PMID
(R)-Pantoate:beta-alanine ligase (AMP-forming) | ATP + beta-Alanine + Pantoate → PPi + AMP + PAN | cytosol | 6.3.2.1 | peg.1342 | -
ATP:pantothenate 4'-phosphotransferase | ATP + PAN ⇌ ADP + 4-phosphopantothenate | cytosol | 2.7.1.33 | peg.996 | -
(R)-4'-Phosphopantothenate:L-cysteine ligase | ATP + L-Cysteine + 4-phosphopantothenate → PPi + AMP + (R)-4'-Phosphopantothenoyl-L-cysteine | cytosol | 6.3.2.5 | peg.512 | -
N-[(R)-4'-Phosphopantothenoyl]-L-cysteine carboxy-lyase | H+ + (R)-4'-Phosphopantothenoyl-L-cysteine → CO2 + Phosphopantetheine | cytosol | 4.1.1.36 | peg.512 | -
ATP:pantetheine-4'-phosphate adenylyltransferase | ATP + Phosphopantetheine ⇌ PPi + Dephospho-CoA | cytosol | 2.7.7.3 | peg.1158 | -
ATP:dephospho-CoA 3'-phosphotransferase | ATP + Dephospho-CoA → ADP + CoA | cytosol | 2.7.1.24 | peg.251 | -
phosphopantothenate-cysteine ligase | CTP + L-Cysteine + 4-phosphopantothenate → PPi + CMP + (R)-4'-Phosphopantothenoyl-L-cysteine | cytosol | 6.3.2.5 | peg.512 | -
5,10-Methylenetetrahydrofolate:3-methyl-2-oxobutanoate | H2O + 3-Methyl-2-oxobutanoate + 5-10-Methylenetetrahydrofolate ⇌ Tetrahydrofolate + 2-Dehydropantoate | cytosol | 2.1.2.11 | peg.139 | -
(R)-Pantoate:NADP+ 2-oxidoreductase | NADP + Pantoate ⇌ NADPH + H+ + 2-Dehydropantoate | cytosol | 1.1.1.169 | peg.368 | -

Genes: peg.1342, peg.996, peg.139, peg.251, peg.512, peg.1158, peg.368